One subsystem of Path2Models BMID000000141557, a genome-scale metabolic model of Coraliomargarita akajimensis (strain DSM 45221 / IAM 15411 / JCM 23193 / KCTC 12865): 14 reactions and 13 genes.
The model assigns no subsystems; reactions are grouped by the KEGG pathway of their KEGG reaction, so a group may be only a fragment of its pathway. Arrows are two-way because the pipeline did not curate directions.

- H(+) + AMP + Holo-[carboxylase] ⇌ biotinyl-5'-AMP + Apo-[carboxylase] in the intracellular. Biotinyl-5'-AMP:apo-[carboxylase] ligase (AMP-forming) (EC 6.3.4.10, 6.3.4.11, 6.3.4.15, 6.3.4.9), encoded by Caka_2115. KEGG R05145.
- H(+) + ATP + biotin ⇌ diphosphate(3-) + biotinyl-5'-AMP in the intracellular. biotin:CoA ligase (AMP-forming) (EC 6.2.1.11, 6.3.4.10, 6.3.4.11, 6.3.4.15, 6.3.4.9), encoded by Caka_2115. KEGG R01074.
- H(+) + NADPH + 3-Ketoglutaryl-[acp] methyl ester ⇌ NADP(+) + 3-Hydroxyglutaryl-[acp] methyl ester in the intracellular. 3-hydroxyglutaryl-[acp]-methyl-ester:NADP+ oxidoreductase (EC 1.1.1.100), encoded by Caka_1319 or Caka_2377. KEGG R10116.
- H2O + Enoylglutaryl-[acp] methyl ester ⇌ 3-Hydroxyglutaryl-[acp] methyl ester in the intracellular. 3-hydroxyglutaryl-[acp]-methyl-ester hydro-lyase (EC 4.2.1.59), encoded by Caka_1903. KEGG R10117.
- H(+) + NADPH + Enoylglutaryl-[acp] methyl ester ⇌ NADP(+) + Glutaryl-[acp] methyl ester in the intracellular. glutaryl-[acp]-methyl-ester:NADP+ oxidoreductase (EC 1.3.1.10), encoded by Caka_1902. KEGG R10118.
- CO(2) + holo-[acyl-carrier protein] + 3-Ketopimeloyl-[acp] methyl ester ⇌ carboxyacetyl-[acyl-carrier protein] + Glutaryl-[acp] methyl ester in the intracellular. glutaryl-[acp]-methyl-ester:malonyl-[acyl-carrier protein] C-acyltransferase (decarboxylating) (EC 2.3.1.179, 2.3.1.41), encoded by Caka_1317 or Caka_1850. KEGG R10119.
- H(+) + S-adenosyl-L-homocysteine + Malonyl-[acp] methyl ester ⇌ S-adenosyl-L-methionine + carboxyacetyl-[acyl-carrier protein] in the intracellular. S-adenosyl-L-methionine:malonyl-CoA O-methyltransferase (EC 2.1.1.197), encoded by Caka_0768 or Caka_1117. KEGG R09543.
- 2 H(+) + dethiobiotin(1-) + 2 S-adenosyl-L-methionine + 2 e(-) + a sulfur acceptor ⇌ biotin + 2 5'-deoxyadenosine + 2 L-methionine zwitterion in the intracellular. dethiobiotin:sulfur sulfurtransferase (EC 2.8.1.6), encoded by Caka_0765. KEGG R01078.
- 8-amino-7-oxononanoic acid zwitterion + S-adenosyl-L-methionine ⇌ 7,8-diaminononanoate cation + S-adenosyl-4-methylthio-2-oxobutanoate in the intracellular. S-Adenosyl-L-methionine:8-amino-7-oxononanoate aminotransferase (EC 2.6.1.62), encoded by Caka_0764 or MetaCyc_GI4D_768_MONOMER. KEGG R03231.
- 3 H(+) + dethiobiotin(1-) + ADP + phosphate ⇌ 7,8-diaminononanoate cation + CO(2) + ATP in the intracellular. 7,8-Diaminononanoate:carbon-dioxide cyclo-ligase (EC 6.3.3.3), encoded by MetaCyc_GI4D_770_MONOMER. KEGG R03182.
- CO(2) + holo-[acyl-carrier protein] + 3-Ketoglutaryl-[acp] methyl ester ⇌ carboxyacetyl-[acyl-carrier protein] + Malonyl-[acp] methyl ester in the intracellular. malonyl-[acyl-carrier protein]-methyl-ester:malonyl-[acyl-carrier protein] C-acyltransferase (EC 2.3.1.179, 2.3.1.41), encoded by Caka_1317 or Caka_1850. KEGG R10115.
- H(+) + NADPH + 3-Ketopimeloyl-[acp] methyl ester ⇌ NADP(+) + 3-Hydroxypimeloyl-[acp] methyl ester in the intracellular. 3-hydroxypimeloyl-[acp]-methyl-ester:NADP+ oxidoreductase (EC 1.1.1.100), encoded by Caka_1319 or Caka_2377. KEGG R10120.
- H2O + Enoylpimeloyl-[acp] methyl ester ⇌ 3-Hydroxypimeloyl-[acp] methyl ester in the intracellular. 3-hydroxypimeloyl-[acp]-methyl-ester hydro-lyase (EC 4.2.1.59), encoded by Caka_1903. KEGG R10121.
- H(+) + NADPH + Enoylpimeloyl-[acp] methyl ester ⇌ Pimelyl-[acyl-carrier protein] methyl ester + NADP(+) in the intracellular. pimelyl-[acyl-carrier protein]-methyl-ester:NADP+ oxidoreductase (EC 1.3.1.10), encoded by Caka_1902. KEGG R10122.

Genes: Caka_2115, Caka_0765, Caka_0764, MetaCyc_GI4D_768_MONOMER, Caka_0768, Caka_1117, Caka_1319, Caka_2377, Caka_1903, Caka_1902, Caka_1317, Caka_1850, MetaCyc_GI4D_770_MONOMER

Subsystem: Biotin metabolism